Pathway: Xylene degradation - Bacillus sp. V3
KEGG pathway bacv00622
Organism: Bacillus sp. V3 (Prokaryotes > Bacteria > Bacilli > Bacillus)
Genes are placed on KEGG's reference pathway by orthology. The organism may not use every step.
Only part of this genome's gene assignments is listed here.
Class: Metabolism > Xenobiotics biodegradation and metabolism

Reactions
* 2-Hydroxy-2,4-pentadienoate => 4-Hydroxy-2-oxopentanoate. 2-Hydroxy-2,4-pentadienoate + H2O <=> 4-Hydroxy-2-oxopentanoate (R02601, EC 4.2.1.80). Catalysed by 2-keto-4-pentenoate hydratase: I7V34_08030.
* 4-Hydroxy-2-oxopentanoate => Pyruvate + Acetaldehyde. Acetaldehyde + Pyruvate <=> 4-Hydroxy-2-oxopentanoate (R00750, EC 4.1.3.39). Catalysed by 4-hydroxy 2-oxovalerate aldolase: dmpG (I7V34_08020).
